# alpha-Linolenic acid metabolism - Pseudomonas savastanoi pv. savastanoi
KEGG pathway psav00592
Organism: Pseudomonas savastanoi pv. savastanoi (Prokaryotes > Bacteria > other Gammaproteobacteria > Pseudomonas)
The steps and any description are KEGG's general ones. This genome's genes are matched to them by orthology.
Only part of this genome's gene assignments is listed here.
Class: Metabolism > Lipid metabolism

[Reactions]
3-Oxo-OPC8-CoA => OPC6-CoA. OPC6-CoA + Acetyl-CoA <=> CoA + 3-Oxo-OPC8-CoA (R07891, EC 2.3.1.16). Catalysed by acetyl-CoA acyltransferase: fadA (PSA3335_12790).
3-Oxo-OPC6-CoA => OPC4-CoA. OPC4-CoA + Acetyl-CoA <=> CoA + 3-Oxo-OPC6-CoA (R07895, EC 2.3.1.16). Catalysed by acetyl-CoA acyltransferase: fadA.
3-Oxo-OPC4-CoA => (+)-7-Isojasmonic acid CoA. (+)-7-Isojasmonic acid CoA + Acetyl-CoA <=> CoA + 3-Oxo-OPC4-CoA (R07899, EC 2.3.1.16). Catalysed by acetyl-CoA acyltransferase: fadA.
